Cell Envelope Biosynthesis in an organism or community that the file does not name
Subsystem of GintestinalisAssemblageBGS_B (maureencarey/paradigm), a genome-scale metabolic model of an organism or community that the file does not name. It holds 53 reactions and 11 genes.
The model file names no subsystems; reactions are grouped by the subsystem or pathway that their identifiers have in BiGG, VMH, KEGG or MetaCyc, so a group may be only a fragment of its pathway.

1. 3-oxoacyl-[acyl-carrier-protein] reductase (n-C12:0) (3OAR120), EC 2.3.1.85, 2.3.1.-, 2.3.1.86, 1.1.1.100
   3-Oxododecanoyl-[acyl-carrier protein] + H+ + NADPH → (R)-3-Hydroxydodecanoyl-[acyl-carrier protein] + NADP+  (cytosol)
   Genes: GSB_152941-t26_1-p1

2. 3-hydroxyacyl-[acyl-carrier-protein] dehydratase (n-C12:0) (3HAD120), EC 2.3.1.85, 2.3.1.86, 4.2.1.61, 2.3.1.-, 4.2.1.59, 4.2.1.58, 4.2.1.60
   (R)-3-Hydroxydodecanoyl-[acyl-carrier protein] → H2O + Trans-Dodec-2-enoyl-[acyl-carrier protein]  (cytosol)

3. Enoyl-[acyl-carrier-protein] reductase (NADH) (n-C12:0) (EAR120x), EC 2.3.1.-
   H+ + NADH + Trans-Dodec-2-enoyl-[acyl-carrier protein] → Dodecanoyl-ACP (n-C12:0ACP) + NAD+  (cytosol)

4. Enoyl-[acyl-carrier-protein] reductase (NADPH) (n-C12:0) (EAR120y), EC 2.3.1.86
   H+ + NADPH + Trans-Dodec-2-enoyl-[acyl-carrier protein] → Dodecanoyl-ACP (n-C12:0ACP) + NADP+  (cytosol)

5. 3-oxoacyl-[acyl-carrier-protein] reductase (n-C14:1) (3OAR141), EC 1.1.1.100
   3-oxo-cis-myristol-7-eoyl-[acyl-carrier protein] + H+ + NADPH → (R)-3-hydroxy-cis-myristol-7-eoyl-[acyl-carrier protein] + NADP+  (cytosol)
   Genes: GSB_152941-t26_1-p1

6. 3-oxoacyl-[acyl-carrier-protein] reductase (n-C16:1) (3OAR161), EC 1.1.1.100
   3-oxo-cis-palm-9-eoyl-[acyl-carrier protein] + H+ + NADPH → (R)-3-hydroxy-cis-palm-9-eoyl-[acyl-carrier protein] + NADP+  (cytosol)
   Genes: GSB_152941-t26_1-p1

7. Mannose-1-phosphate guanylyltransferase (GDP) (MAN1PT2), EC 2.7.7.22
   GDP + H+ + D-Mannose 1-phosphate → GDP-D-mannose + Phosphate  (cytosol)
   Genes: GSB_151388-t26_1-p1

8. 3-oxoacyl-[acyl-carrier-protein] reductase (n-C14:0) (3OAR140), EC 2.3.1.85, 2.3.1.-, 2.3.1.86, 1.1.1.100
   3-Oxotetradecanoyl-[acyl-carrier protein] + H+ + NADPH → (R)-3-Hydroxytetradecanoyl-[acyl-carrier protein] + NADP+  (cytosol)
   Genes: GSB_152941-t26_1-p1

9. 3-hydroxyacyl-[acyl-carrier-protein] dehydratase (n-C14:0) (3HAD140), EC 2.3.1.85, 2.3.1.86, 4.2.1.61, 2.3.1.-, 4.2.1.59
   (R)-3-Hydroxytetradecanoyl-[acyl-carrier protein] → H2O + Trans-Tetradec-2-enoyl-[acyl-carrier protein]  (cytosol)

10. Enoyl-[acyl-carrier-protein] reductase (NADH) (n-C14:0) (EAR140x), EC 2.3.1.-
   H+ + NADH + Trans-Tetradec-2-enoyl-[acyl-carrier protein] → Myristoyl-ACP (n-C14:0ACP) + NAD+  (cytosol)

11. Enoyl-[acyl-carrier-protein] reductase (NADPH) (n-C14:0) (EAR140y), EC 2.3.1.86
   H+ + NADPH + Trans-Tetradec-2-enoyl-[acyl-carrier protein] → Myristoyl-ACP (n-C14:0ACP) + NADP+  (cytosol)

12. 3-oxoacyl-[acyl-carrier-protein] reductase (n-C8:0) (3OAR80), EC 2.3.1.85, 2.3.1.-, 2.3.1.86, 1.1.1.100
   3-Oxooctanoyl-[acyl-carrier protein] + H+ + NADPH → (R)-3-Hydroxyoctanoyl-[acyl-carrier protein] + NADP+  (cytosol)
   Genes: GSB_152941-t26_1-p1

13. 3-hydroxyacyl-[acyl-carrier-protein] dehydratase (n-C8:0) (3HAD80), EC 2.3.1.85, 2.3.1.86, 4.2.1.61, 2.3.1.-, 4.2.1.59, 4.2.1.58
   (R)-3-Hydroxyoctanoyl-[acyl-carrier protein] → H2O + Trans-Oct-2-enoyl-[acyl-carrier protein]  (cytosol)

14. Enoyl-[acyl-carrier-protein] reductase (NADH) (n-C8:0) (EAR80x), EC 2.3.1.-
   H+ + NADH + Trans-Oct-2-enoyl-[acyl-carrier protein] → NAD+ + Octanoyl-ACP (n-C8:0ACP)  (cytosol)

15. Enoyl-[acyl-carrier-protein] reductase (NADPH) (n-C8:0) (EAR80y), EC 2.3.1.86
   H+ + NADPH + Trans-Oct-2-enoyl-[acyl-carrier protein] → NADP+ + Octanoyl-ACP (n-C8:0ACP)  (cytosol)

16. UTP-glucose-1-phosphate uridylyltransferase (irreversible) (GALUi), EC 2.7.7.64, 2.7.7.9
   D-Glucose 1-phosphate + H+ + UTP → Diphosphate + UDPglucose  (cytosol)
   Genes: GSB_151388-t26_1-p1 or GSB_29307-t26_1-p1

17. 3-oxoacyl-[acyl-carrier-protein] reductase (n-C12:1) (3OAR121), EC 1.1.1.100
   3-oxo-cis-dodec-5-enoyl-[acyl-carrier protein] + H+ + NADPH → (R)-3-hydroxy-cis-dodec-5-enoyl-[acyl-carrier protein] + NADP+  (cytosol)
   Genes: GSB_152941-t26_1-p1

18. 3-oxoacyl-[acyl-carrier-protein] reductase (n-C16:0) (3OAR160), EC 2.3.1.85, 2.3.1.-, 2.3.1.86, 1.1.1.100
   3-Oxohexadecanoyl-[acyl-carrier protein] + H+ + NADPH → R-3-hydroxypalmitoyl-[acyl-carrier protein] + NADP+  (cytosol)
   Genes: GSB_152941-t26_1-p1

19. 3-hydroxyacyl-[acyl-carrier-protein] dehydratase (n-C16:0) (3HAD160), EC 2.3.1.85, 2.3.1.86, 4.2.1.61, 2.3.1.-, 4.2.1.59
   R-3-hydroxypalmitoyl-[acyl-carrier protein] → H2O + Trans-Hexadec-2-enoyl-[acyl-carrier protein]  (cytosol)

20. Enoyl-[acyl-carrier-protein] reductase (NADH) (n-C16:0) (EAR160x), EC 1.3.1.9
   H+ + NADH + Trans-Hexadec-2-enoyl-[acyl-carrier protein] → NAD+ + Palmitoyl-ACP (n-C16:0ACP)  (cytosol)

21. Fatty-acyl-ACP hydrolase (FA160ACPHi), EC 3.1.2.14
   H2O + Palmitoyl-ACP (n-C16:0ACP) → Acyl carrier protein + H+ + Hexadecanoate (n-C16:0)  (cytosol)

22. Acyl-[acyl-carrier-protein] synthetase  (n-C18:1) (AACPS5)
   Acyl carrier protein + ATP + Octadecenoate (n-C18:1) → AMP + Cis-octadec-11-enoyl-[acyl-carrier protein] (n-C18:1) + Diphosphate  (cytosol)
   Genes: GSB_113892-t26_1-p1 or GSB_15063-t26_1-p1 or GSB_21118-t26_1-p1

23. Acyl-[acyl-carrier-protein] synthetase  (n-C18:0) (AACPS6), EC 6.2.1.20
   Acyl carrier protein + ATP + Octadecanoate (n-C18:0) → AMP + Octadecanoyl-ACP (n-C18:0ACP) + Diphosphate  (cytosol)
   Genes: GSB_113892-t26_1-p1 or GSB_15063-t26_1-p1 or GSB_21118-t26_1-p1

24. Acyl-[acyl-carrier-protein] synthetase  (n-C8:0) (AACPS9), EC 6.2.1.
   Acyl carrier protein + ATP + Octanoate (n-C8:0) → AMP + Octanoyl-ACP (n-C8:0ACP) + Diphosphate  (cytosol)
   Genes: GSB_113892-t26_1-p1 or GSB_15063-t26_1-p1 or GSB_21118-t26_1-p1

25. Acyl-[acyl-carrier-protein] synthetase (n-C14:0) (AACPS1), EC 6.2.1.20
   Acyl carrier protein + ATP + Tetradecanoate (n-C14:0) → AMP + Myristoyl-ACP (n-C14:0ACP) + Diphosphate  (cytosol)
   Genes: GSB_113892-t26_1-p1 or GSB_15063-t26_1-p1 or GSB_21118-t26_1-p1

26. Acyl-[acyl-carrier-protein] synthetase  (n-C16:0) (AACPS3), EC 6.2.1.20
   Acyl carrier protein + ATP + Hexadecanoate (n-C16:0) → AMP + Palmitoyl-ACP (n-C16:0ACP) + Diphosphate  (cytosol)
   Genes: GSB_113892-t26_1-p1 or GSB_15063-t26_1-p1 or GSB_21118-t26_1-p1

27. Acyl-[acyl-carrier-protein] synthetase  (n-C16:1) (AACPS4)
   Acyl carrier protein + ATP + Hexadecenoate (n-C16:1) → AMP + Cis-hexadec-9-enoyl-[acyl-carrier protein] (n-C16:1) + Diphosphate  (cytosol)
   Genes: GSB_113892-t26_1-p1 or GSB_15063-t26_1-p1 or GSB_21118-t26_1-p1

28. 3-oxoacyl-[acyl-carrier-protein] synthase (n-C18:1) (3OAS181), EC 2.3.1.179
   H+ + Cis-hexadec-9-enoyl-[acyl-carrier protein] (n-C16:1) + Malonyl-[acyl-carrier protein] → 3-oxo-cis-vacc-11-enoyl-[acyl-carrier protein] + Acyl carrier protein + CO2  (cytosol)

29. 3-oxoacyl-[acyl-carrier-protein] reductase (n-C18:1) (3OAR181), EC 1.1.1.100
   3-oxo-cis-vacc-11-enoyl-[acyl-carrier protein] + H+ + NADPH → (R)-3-hydroxy-cis-vacc-11-enoyl-[acyl-carrier protein] + NADP+  (cytosol)
   Genes: GSB_152941-t26_1-p1

30. 3-hydroxyacyl-[acyl-carrier-protein] dehydratase (n-C18:1) (3HAD181), EC 4.2.1.61
   (R)-3-hydroxy-cis-vacc-11-enoyl-[acyl-carrier protein] → H2O + Trans-3-cis-11-vacceoyl-[acyl-carrier protein]  (cytosol)

31. Enoyl-[acyl-carrier-protein] reductase (NADH) (n-C18:1) (EAR181x), EC 1.3.1.9
   H+ + NADH + Trans-3-cis-11-vacceoyl-[acyl-carrier protein] → NAD+ + Cis-octadec-11-enoyl-[acyl-carrier protein] (n-C18:1)  (cytosol)

32. Enoyl-[acyl-carrier-protein] reductase (NADPH) (n-C18:1) (EAR181y), EC 1.3.1.10
   H+ + NADPH + Trans-3-cis-11-vacceoyl-[acyl-carrier protein] → NADP+ + Cis-octadec-11-enoyl-[acyl-carrier protein] (n-C18:1)  (cytosol)

33. Acyl-[acyl-carrier-protein] synthetase  (n-C12:0) (AACPS7), EC 6.2.1.
   Acyl carrier protein + ATP + Dodecanoate (n-C12:0) → AMP + Dodecanoyl-ACP (n-C12:0ACP) + Diphosphate  (cytosol)
   Genes: GSB_113892-t26_1-p1 or GSB_15063-t26_1-p1 or GSB_21118-t26_1-p1

34. Acyl-[acyl-carrier-protein] synthetase  (n-C14:1) (AACPS2), EC 6.2.1.20
   Acyl carrier protein + ATP + Tetradecenoate (n-C14:1) → AMP + Diphosphate + Cis-tetradec-7-enoyl-[acyl-carrier protein] (n-C14:1)  (cytosol)
   Genes: GSB_113892-t26_1-p1 or GSB_15063-t26_1-p1 or GSB_21118-t26_1-p1

35. Acyl-[acyl-carrier-protein] synthetase  (n-C10:0) (AACPS8), EC 6.2.1.20
   Acyl carrier protein + ATP + Decanoate (n-C10:0) → AMP + Decanoyl-ACP (n-C10:0ACP) + Diphosphate  (cytosol)
   Genes: GSB_113892-t26_1-p1 or GSB_15063-t26_1-p1 or GSB_21118-t26_1-p1

36. Enoyl-[acyl-carrier-protein] reductase (NADPH) (n-C16:0) (EAR160y), EC 1.3.1.10
   H+ + NADPH + Trans-Hexadec-2-enoyl-[acyl-carrier protein] → NADP+ + Palmitoyl-ACP (n-C16:0ACP)  (cytosol)

37. 3-oxoacyl-[acyl-carrier-protein] reductase (n-C18:0) (3OAR180), EC 1.1.1.100
   3-Oxooctadecanoyl-[acyl-carrier protein] + H+ + NADPH → (R)-3-Hydroxyoctadecanoyl-[acyl-carrier protein] + NADP+  (cytosol)
   Genes: GSB_152941-t26_1-p1

38. 3-hydroxyacyl-[acyl-carrier-protein] dehydratase (n-C18:0) (3HAD180), EC 2.3.1.-, 4.2.1.61, 4.2.1.-
   (R)-3-Hydroxyoctadecanoyl-[acyl-carrier protein] → H2O + Trans-octadec-2-enoyl-[acyl-carrier protein]  (cytosol)

39. Enoyl-[acyl-carrier-protein] reductase (NADH) (n-C18:0) (EAR180x), EC 1.3.1.9
   H+ + NADH + Trans-octadec-2-enoyl-[acyl-carrier protein] → NAD+ + Octadecanoyl-ACP (n-C18:0ACP)  (cytosol)

40. Phosphoglucosamine mutase (PGAMT), EC 5.4.2.10
   D-Glucosamine 1-phosphate → D-Glucosamine 6-phosphate  (cytosol)
   Genes: GSB_16069-t26_1-p1

41. UDP-N-acetylglucosamine diphosphorylase (UAGDP), EC 2.7.7.23
   N-Acetyl-D-glucosamine 1-phosphate + H+ + UTP → Diphosphate + UDP-N-acetyl-D-glucosamine  (cytosol)
   Genes: GSB_16217-t26_1-p1

42. UDP-N-acetylglucosamine:undecaprenylphosphate N-acetylglucosamine -1-phosphate transferase (ACGAMT)
   UDP-N-acetyl-D-glucosamine + Undecaprenyl phosphate → UMP + Undecaprenyl diphospho N-acetyl-glucosamine  (cytosol)
   Genes: GSB_10450-t26_1-p1

43. 3-oxoacyl-[acyl-carrier-protein] reductase (n-C10:0) (3OAR100), EC 2.3.1.85, 2.3.1.-, 2.3.1.86, 1.1.1.100
   3-Oxodecanoyl-[acyl-carrier protein] + H+ + NADPH → (R)-3-Hydroxydecanoyl-[acyl-carrier protein] + NADP+  (cytosol)
   Genes: GSB_152941-t26_1-p1

44. 3-hydroxyacyl-[acyl-carrier-protein] dehydratase (n-C10:0) (3HAD100), EC 2.3.1.85, 2.3.1.86, 4.2.1.61, 2.3.1.-, 4.2.1.59, 4.2.1.58, 4.2.1.60
   (R)-3-Hydroxydecanoyl-[acyl-carrier protein] → H2O + Trans-Dec-2-enoyl-[acyl-carrier protein]  (cytosol)

45. Enoyl-[acyl-carrier-protein] reductase (NADH) (n-C10:0) (EAR100x), EC 2.3.1.-
   H+ + NADH + Trans-Dec-2-enoyl-[acyl-carrier protein] → Decanoyl-ACP (n-C10:0ACP) + NAD+  (cytosol)

46. Enoyl-[acyl-carrier-protein] reductase (NADPH) (n-C10:0) (EAR100y), EC 2.3.1.86
   H+ + NADPH + Trans-Dec-2-enoyl-[acyl-carrier protein] → Decanoyl-ACP (n-C10:0ACP) + NADP+  (cytosol)

47. 3-oxoacyl-[acyl-carrier-protein] reductase (n-C4:0) (3OAR40), EC 1.1.1.100
   Acetoacetyl-ACP + H+ + NADPH → (3R)-3-Hydroxyacyl-[acyl-carrier protein] + NADP+  (cytosol)
   Genes: GSB_152941-t26_1-p1

48. 3-oxoacyl-[acyl-carrier-protein] reductase (n-C6:0) (3OAR60), EC 2.3.1.85, 2.3.1.-, 2.3.1.86, 1.1.1.100
   3-Oxohexanoyl-[acyl-carrier protein] + H+ + NADPH → (R)-3-Hydroxyhexanoyl-[acyl-carrier protein] + NADP+  (cytosol)
   Genes: GSB_152941-t26_1-p1

49. 3-hydroxyacyl-[acyl-carrier-protein] dehydratase (n-C6:0) (3HAD60), EC 2.3.1.85, 2.3.1.86, 2.3.1.-, 4.2.1.59, 4.2.1.58
   (R)-3-Hydroxyhexanoyl-[acyl-carrier protein] → H2O + Trans-Hex-2-enoyl-[acyl-carrier protein]  (cytosol)

50. Enoyl-[acyl-carrier-protein] reductase (NADPH) (n-C6:0) (EAR60y), EC 2.3.1.86
   H+ + NADPH + Trans-Hex-2-enoyl-[acyl-carrier protein] → Hexanoyl-ACP (n-C6:0ACP) + NADP+  (cytosol)

51. Enoyl-[acyl-carrier-protein] reductase (NADH) (n-C6:0) (EAR60x), EC 2.3.1.-
   H+ + NADH + Trans-Hex-2-enoyl-[acyl-carrier protein] → Hexanoyl-ACP (n-C6:0ACP) + NAD+  (cytosol)

52. DTDPglucose 4,6-dehydratase (TDPGDH), EC 4.2.1.46
   DTDPglucose → DTDP-4-dehydro-6-deoxy-D-glucose + H2O  (cytosol)
   Genes: GSB_151455-t26_1-p1 or GSB_7982-t26_1-p1

53. Enoyl-[acyl-carrier-protein] reductase (NADH) (n-C4:0) (EAR40x), EC 2.3.1.-
   But-2-enoyl-[acyl-carrier protein] + H+ + NADH → Butyryl-ACP (n-C4:0ACP) + NAD+  (cytosol)